Path2Models BMID000000141772: Thiamine metabolism
Organism: Escherichia coli O45:K1 (strain S88 / ExPEC)
13 reactions and 16 genes.
The model assigns no subsystems; reactions are grouped by the KEGG pathway of their KEGG reaction, so a group may be only a fragment of its pathway. Arrows are two-way because the pipeline did not curate directions.

1. L-cysteine:[ThiI] sulfurtransferase, EC 2.8.1.7
   L-cysteine zwitterion + [Enzyme]-cysteine ⇌ L-alanine zwitterion + [Enzyme]-S-sulfanylcysteine  (intracellular)
   Genes: ECS88_1730 or ECS88_2706

2. R07461
   [Enzyme]-S-sulfanylcysteine + C15813 ⇌ C15814  (intracellular)
   Genes: ECS88_0419

3. ATP:4-methyl-5-(2-hydroxyethyl)-thiazole 2-phosphotransferase, EC 2.7.1.50
   H(+) + ADP + 4-methyl-5-(2-phosphonatooxyethyl)thiazole(2-) ⇌ ATP + 5-(2-hydroxyethyl)-4-methylthiazole  (intracellular)
   Genes: ECS88_2246 or MetaCyc_GJWP_2242_MONOMER

4. ATP:4-amino-2-methyl-5-phosphomethylpyrimidine phosphotransferase, EC 2.7.4.7
   2-Methyl-4-amino-5-hydroxymethylpyrimidine diphosphate + ADP ⇌ ATP + 4-amino-2-methyl-5-phosphonatomethylpyrimidine(2-)  (intracellular)
   Genes: ECS88_2245 or MetaCyc_GJWP_2241_MONOMER

5. ATP:4-amino-5-hydroxymethyl-2-methylpyrimidine 5-phosphotransferase, EC 2.7.1.49
   H(+) + ADP + 4-amino-2-methyl-5-phosphonatomethylpyrimidine(2-) ⇌ ATP + 4-amino-5-hydroxymethyl-2-methylpyrimidine  (intracellular)
   Genes: ECS88_2245

6. R03472
   4-amino-5-hydroxymethyl-2-methylpyrimidine ⇌ 5-amino-1-(5-phosphonato-D-ribosyl)imidazol-3-ium  (intracellular)
   Genes: ECS88_4455

7. 2-methyl-4-amino-5-hydroxymethylpyrimidine-diphosphate:4-methyl-5-(2-phosphoethyl)-thiazole 2-methyl-4-aminopyridine-5-methenyltransferase, EC 2.5.1.3
   H(+) + 2-Methyl-4-amino-5-hydroxymethylpyrimidine diphosphate + 4-methyl-5-(2-phosphonatooxyethyl)thiazole(2-) ⇌ diphosphate(3-) + thiamine(1+) monophosphate(2-)  (intracellular)
   Genes: ECS88_4454 or MetaCyc_GJWP_4430_MONOMER

8. ATP:[ThiS] adenylyltransferase, EC 2.7.7.73
   diphosphate(3-) + C15813 ⇌ C15810 + ATP  (intracellular)
   Genes: ECS88_4453

9. ATP:thiamin-phosphate phosphotransferase, EC 2.7.4.16
   ATP + thiamine(1+) monophosphate(2-) ⇌ ADP + Thiamine diphosphate  (intracellular)
   Genes: ECS88_0412 or MetaCyc_GJWP_405_MONOMER

10. Thiamin diphosphate phosphohydrolase, EC 3.6.1.15
   H2O + Thiamine diphosphate ⇌ H(+) + thiamine(1+) monophosphate(2-) + phosphate  (intracellular)
   Genes: ECS88_0412

11. ATP:thiamine phosphotransferase, EC 2.7.1.89
   H(+) + thiamine(1+) monophosphate(2-) + ADP ⇌ ATP + Thiamine  (intracellular)
   Genes: ECS88_1120

12. thiamin monophosphate phosphohydrolase, EC 3.1.3.-
   H2O + thiamine(1+) monophosphate(2-) ⇌ phosphate + Thiamine  (intracellular)
   Genes: ECS88_1120

13. 1-Deoxy-D-xylulose-5-phosphate pyruvate-lyase (carboxylating), EC 2.2.1.7
   H(+) + pyruvate + D-glyceraldehyde 3-phosphate ⇌ CO(2) + 1-deoxy-D-xylulose 5-phosphate(2-)  (intracellular)
   Genes: ECS88_0415 or MetaCyc_GJWP_408_MONOMER